E. coli iJR904 (bioasp/meneco-pp): Exchange/demand reaction
Organism: an organism or community that the file does not name
115 reactions.
The model file names no subsystems; reactions are grouped by the subsystem or pathway that their identifiers have in BiGG, VMH, KEGG or MetaCyc, so a group may be only a fragment of its pathway.

Boundary reactions, extraorganism, both ways: (S)-Propane-1,2-diol; 1,5-Diaminopentane; Meso-2,6-Diaminoheptanedioate; 4-Aminobutanoate; Acetate; Acetoacetate; Acetaldehyde; N-Acetyl-D-glucosamine; N-Acetyl-D-mannosamine; N-Acetylneuraminate; Adenine; Adenosine; 2-Oxoglutarate; ala-D; ala-L; Allantoin; arab-L; arg-L; asn-L; asp-L; Butyrate (n-C4:0); Cob(I)alamin; Choline C5H14NO; Citrate; CO2; Cytosine; Cyanate; cys-L; Cytidine; Deoxycytidine; Deoxyguanosine; Deoxyinosine; Dimethyl sulfide; Dimethyl sulfoxide; Deoxyuridine; Ethanol; Fe2+; Formate; D-Fructose; fuc-L; D-Glucose 6-phosphate; D-Galactose; galct-D; galctn-D; Galactitol; D-Galacturonate; D-Glucosamine; Gamma-butyrobetaine; D-Gluconate; D-Glucarate; D-Glucuronate; gln-L; glu-L; Glycine; Glycine betaine; Glycerol 3-phosphate; Guanosine; Guanine; H2O; Hexadecanoate (n-C16:0); his-L; Hypoxanthine; ile-L; Indole; Inosine; Potassium; lac-D; lac-L; Lactose C12H22O11; leu-L; lys-L; Maltose C12H22O11; Maltohexaose; Maltotriose C18H32O16; D-Mannose 6-phosphate; D-Mannose; Melibiose C12H22O11; met-L; Sodium; Nicotinate; Ammonium; NMN C11H14N2O8P; Nitrate; O2; Octadecanoate (n-C18:0); Ornithine; Phosphate; (R)-Pantothenate; Phenylpropanoate; pro-L; Putrescine; Pyruvate; rib-D; L-Rhamnose; sbt-D; ser-L; Spermidine; Succinate; Sucrose C12H22O11; Taurine C2H7NO3S; thr-L; Thymidine C10H14N2O5; Trimethylamine; Trimethylamine N-oxide; Trehalose; trp-L; Thiosulfate; Tetradecanoate (n-C14:0); tyr-L; Urea CH4N2O; Uridine; val-L; Xanthine; Xanthosine; xyl-D.